Organism: Escherichia coli UMN026
Category: Metabolic
Propagated by homology from PW002105

Summary:
Escherichia coli can utilize D-xylose as the sole source of carbon and energy for the cell. A low-affinity proton motive force or a high-affinity ATP-driven (ABC) transport system brings unphosphorylated D-xylose into the cell. Following entry, D-xylose is converted to D-xylulose by an isomerase and then converted to the pentose phosphate pathway intermediate, D-xylulose 5-phosphate via a kinase. D-xylulose 5-phosphate can then enter pathways of metabolism to meet the cells needs.

Pathway: Xylose Degradation I (PW354585)